EMBL GEMs Kingella oralis ATCC 51147: Lipopolysaccharide Biosynthesis / Recycling
Organism: Kingella oralis ATCC 51147
39 reactions and 26 genes.
The model file names no subsystems; reactions are grouped by the subsystem or pathway that their identifiers have in BiGG, VMH, KEGG or MetaCyc, so a group may be only a fragment of its pathway.

- D-Arabinose 5-phosphate + H2O + Phosphoenolpyruvate -> 3-Deoxy-D-manno-octulosonate 8-phosphate + Phosphate in the cytosol. 3-deoxy -D-manno-octulosonic -acid 8-phosphate synthase (EC 2.5.1.55), encoded by kdsA.
- H2O + 3-Deoxy-D-manno-octulosonate 8-phosphate -> 3-Deoxy-D-manno-2-octulosonate + Phosphate in the cytosol. 3-deoxy-manno-octulosonate-8-phosphatase (EC 3.1.3.45), encoded by H3L93_RS03355.
- CTP + 3-Deoxy-D-manno-2-octulosonate -> CMP-3-deoxy-D-manno-octulosonate + Diphosphate in the cytosol. 3-deoxy-manno-octulosonate cytidylyltransferase (EC 2.7.7.38), encoded by kdsB.
- CMP-3-deoxy-D-manno-octulosonate + 2,3,2'3'-Tetrakis(beta-hydroxymyristoyl)-D-glucosaminyl-1,6-beta-D-glucosamine 1,4'-bisphosphate -> CMP + H+ + KDO-lipid IV(A) in the cytosol. 3-deoxy-D-manno-octulosonic acid transferase (EC 2.4.99.12), encoded by waaA.
- CMP-3-deoxy-D-manno-octulosonate + KDO-lipid IV(A) -> CMP + H+ + KDO(2)-lipid IV(A) in the cytosol. 3-deoxy-D-manno-octulosonic acid transferase (EC 2.4.99.13), encoded by waaA.
- Dodecanoyl-ACP (n-C12:0ACP) + KDO(2)-lipid IV(A) -> Acyl carrier protein + KDO(2)-lipid IV(A) with laurate in the cytosol. Endotoxin Synthesis (lauroyl transferase) (EC 2.3.1.241), encoded by H3L93_RS03955 or H3L93_RS02935.
- (R)-3-Hydroxytetradecanoyl-[acyl-carrier protein] + UDP-N-acetyl-D-glucosamine <-> Acyl carrier protein + UDP-3-O-(3-hydroxytetradecanoyl)-N-acetylglucosamine in the cytosol. UDP-N-acetylglucosamine acyltransferase (EC 2.3.1.129), encoded by lpxA or (lpxA and WP_040559011.1).
- H2O + UDP-3-O-(3-hydroxytetradecanoyl)-N-acetylglucosamine -> Acetate + UDP-3-O-(3-hydroxytetradecanoyl)-D-glucosamine in the cytosol. UDP-3-O-acetylglucosamine deacetylase (EC 3.5.1.108), encoded by lpxC.
- (R)-3-Hydroxytetradecanoyl-[acyl-carrier protein] + UDP-3-O-(3-hydroxytetradecanoyl)-D-glucosamine -> Acyl carrier protein + H+ + UDP-2,3-bis(3-hydroxytetradecanoyl)glucosamine in the cytosol. UDP-3-O-(3-hydroxymyristoyl)glucosamine acyltransferase (EC 2.3.1.191), encoded by lpxD.
- 2,3-Bis(3-hydroxytetradecanoyl)-beta-D-glucosaminyl 1-phosphate + UDP-2,3-bis(3-hydroxytetradecanoyl)glucosamine -> H+ + Lipid A Disaccharide + UDP in the cytosol. Lipid A disaccaride synthase (EC 2.4.1.182), encoded by lpxB.
- ATP + Lipid A Disaccharide -> ADP + H+ + 2,3,2'3'-Tetrakis(beta-hydroxymyristoyl)-D-glucosaminyl-1,6-beta-D-glucosamine 1,4'-bisphosphate in the cytosol. Tetraacyldisaccharide 4'kinase (EC 2.7.1.130), encoded by lpxK.
- H2O + UDP-2,3-bis(3-hydroxytetradecanoyl)glucosamine -> 2 H+ + 2,3-Bis(3-hydroxytetradecanoyl)-beta-D-glucosaminyl 1-phosphate + UMP in the cytosol. UDP-sugar hydrolase (EC 3.6.1.54), encoded by WP_003796454.1 or ushA.
- KDO(2)-lipid IV(A) with laurate + Myristoyl-ACP (n-C14:0ACP) -> Acyl carrier protein + KDO(2)-lipid (A) in the cytosol. Endotoxin Synthesis (myristoyl transferase) (EC 2.3.1.243), no gene assigned.
- ADP-L-glycero-D-manno-heptose + KDO(2)-lipid (A) -> ADP + H+ + Heptosyl-kdo2-lipidA in the cytosol. Heptosyltransferase I (LPS core synthesis) (EC 2.4), encoded by waaC.
- ADP-L-glycero-D-manno-heptose + Heptosyl-kdo2-lipidA -> ADP + H+ + Heptosyl-heptosyl-kdo2-lipidA in the cytosol. Heptosyltransferase II (LPS core synthesis) (EC 2), encoded by waaF.
- ATP + Heptosyl-heptosyl-kdo2-lipidA -> ADP + H+ + Phospho-heptosyl-heptosyl-kdo2-lipidA in the cytosol. LPS heptose kinase I (LPS core synthesis), no gene assigned.
- ADP-L-glycero-D-manno-heptose + Phospho-heptosyl-heptosyl-kdo2-lipidA -> ADP + H+ + Heptosyl-phospho-heptosyl-heptosyl-kdo2-lipidA in the cytosol. Heptosyltransferase III (LPS core synthesis), encoded by H3L93_RS03640.
- ATP + Heptosyl-phospho-heptosyl-heptosyl-kdo2-lipidA -> ADP + H+ + Phospho-heptosyl-phospho-heptosyl-heptosyl-kdo2-lipidA in the cytosol. LPS heptose kinase II (LPS core synthesis), no gene assigned.
- CMP-3-deoxy-D-manno-octulosonate + Phospho-heptosyl-phospho-heptosyl-heptosyl-kdo2-lipidA -> CMP + H+ + Kdo-phospho-heptosyl-phospho-heptosyl-heptosyl-kdo2-lipidA in the cytosol. 3-deoxy-D-manno-octulosonic acid transferase III (LPS core biosynthesis), no gene assigned.
- DTDP-L-rhamnose + Kdo-phospho-heptosyl-phospho-heptosyl-heptosyl-kdo2-lipidA -> DTDP + H+ + Inner core oligosaccharide lipid A (E coli) in the cytosol. Rhamnosyltransferase I (LPS core biosynthesis), encoded by H3L93_RS03630.
- Inner core oligosaccharide lipid A (E coli) + UDPglucose -> Glucosyl-inner core oligosaccharide lipid A + H+ + UDP in the cytosol. Glucosyltransferase I (LPS core synthesis), no gene assigned.
- Glucosyl-inner core oligosaccharide lipid A + UDPglucose -> Galactosyl-glucosyl-inner core oligosaccharide lipid A + H+ + UDP in the cytosol. Galactosyltransferase I (LPS core synthesis), no gene assigned.
- Galactosyl-glucosyl-inner core oligosaccharide lipid A + UDPglucose -> Glucosyl-galactosyl-glucosyl-inner core oligosaccharide lipid A + H+ + UDP in the cytosol. Glucosyltransferase II (LPS core synthesis), no gene assigned.
- Glucosyl-galactosyl-glucosyl-inner core oligosaccharide lipid A + UDPglucose -> Glucosyl-glucosyl-galactosyl-glucosyl-inner core oligosaccharide lipid A + H+ + UDP in the cytosol. Glucosyltransferase III (LPS core synthesis), no gene assigned.
- ADP-L-glycero-D-manno-heptose + Glucosyl-glucosyl-galactosyl-glucosyl-inner core oligosaccharide lipid A -> ADP + Core oligosaccharide lipid A + H+ in the cytosol. Heptosyltransferase IV (LPS core synthesis) (EC 2.4.1.56), encoded by H3L93_RS03640.
- ATP [cytosol] + Core oligosaccharide lipid A [cytosol] + H2O [cytosol] -> ADP [cytosol] + H+ [cytosol] + Phosphate [cytosol] + Core oligosaccharide lipid A [periplasm]. Core oligosaccharide lipid A transport via ABC system (periplasm), encoded by msbA.
- Core oligosaccharide lipid A [periplasm] -> Core oligosaccharide lipid A [extracellular space]. Core oligosaccharide lipid A transport via vector (periplasm to extracellular), no gene assigned.
- ATP [cytosol] + H2O [cytosol] + KDO(2)-lipid (A) [cytosol] -> ADP [cytosol] + H+ [cytosol] + Phosphate [cytosol] + KDO(2)-lipid (A) [periplasm]. Lipid A transport via ABC system (periplasm), encoded by msbA or H3L93_RS12190.
- KDO(2)-lipid (A) + Phosphatidylethanolamine (dihexadec-9enoyl, n-C16:1) -> 1,2-Diacyl-sn-glycerol (dihexadec-9-enoyl, n-C16:1) + Phosphoethanolamine KDO(2)-lipid (A) in the periplasm. Phosphoethanolamine transferase (c-C16:1), encoded by WP_003795200.1.
- Phosphoethanolamine KDO(2)-lipid (A) [periplasm] -> Phosphoethanolamine KDO(2)-lipid (A) [extracellular space]. Phosphoethanolamine lipid A transport via vector (periplasm to extracellular), no gene assigned.
- Cis-hexadec-9-enoyl-[acyl-carrier protein] (n-C16:1) + KDO(2)-lipid IV(A) -> Acyl carrier protein + KDO(2)-lipid IV(A) with palmitoleoyl in the cytosol. Endotoxin Synthesis (palmitoleoyl ACP), encoded by H3L93_RS03955.
- KDO(2)-lipid IV(A) with palmitoleoyl + Myristoyl-ACP (n-C14:0ACP) -> Acyl carrier protein + Cold adapted KDO(2)-lipid (A) in the cytosol. Endotoxin Synthesis (myristoyl transferase), no gene assigned.
- ATP [cytosol] + H2O [cytosol] + Cold adapted KDO(2)-lipid (A) [cytosol] -> ADP [cytosol] + H+ [cytosol] + Phosphate [cytosol] + Cold adapted KDO(2)-lipid (A) [periplasm]. Lipid (cold) A transport via ABC system (periplasm), encoded by msbA.
- Cold adapted KDO(2)-lipid (A) [periplasm] -> Cold adapted KDO(2)-lipid (A) [extracellular space]. Cold lipid A transport via vector (periplasm to extracellular), no gene assigned.
- Sedoheptulose 7-phosphate -> D-Glycero-D-manno-heptose 7-phosphate in the cytosol. Sedoheptulose 7-phosphate isomerase (EC 5.3.1.28), encoded by H3L93_RS06235 or H3L93_RS11805.
- ATP + D-Glycero-D-manno-heptose 7-phosphate -> ADP + D-Glycero-D-manno-heptose 1,7-bisphosphate + H+ in the cytosol. D-glycero-D-manno-heptose 7-phosphate kinase, encoded by H3L93_RS03340 or WP_003797905.1.
- D-Glycero-D-manno-heptose 1,7-bisphosphate + H2O -> D-Glycero-D-manno-heptose 1-phosphate + Phosphate in the cytosol. D-glycero-D-manno-heptose 1,7-bisphosphate phosphatase, no gene assigned.
- ATP + D-Glycero-D-manno-heptose 1-phosphate + H+ -> ADP-D-glycero-D-manno-heptose + Diphosphate in the cytosol. D-glycero-D-manno-hepose 1-phosphate adenyltransferase (EC 2.7.7.70), encoded by H3L93_RS03340 or WP_003797905.1.
- ADP-D-glycero-D-manno-heptose -> ADP-L-glycero-D-manno-heptose in the cytosol. ADP-D-glycero-D-manno-heptose epimerase (EC 5.1.3.20), encoded by rfaD.